Purine metabolism in Lactiplantibacillus plantarum
Subsystem of Lactobacillus plantarum strain Lp813 (Tjmoutinho/Lactobacillus), a genome-scale metabolic model of Lactiplantibacillus plantarum. It holds 46 reactions and 45 genes.
The model file names no subsystems; reactions are grouped by the subsystem or pathway that their identifiers have in BiGG, VMH, KEGG or MetaCyc, so a group may be only a fragment of its pathway.

- H2O + ATP => ADP + Phosphate + H+ in the cytosol. ATP phosphohydrolase (protein-secreting) (EC 3.6.1.15, 3.6.1.3, 3.6.1.5), encoded by 1590_._485_._peg_._3419 or (1590_._485_._peg_._1478 or 1590_._485_._peg_._3138).
- ATP + APS <=> ADP + 3-phosphoadenylylsulfate + H+ in the cytosol. ATP:adenylylsulfate 3'-phosphotransferase (EC 2.7.1.25), encoded by 1590_._485_._peg_._1539.
- H2O + Guanosine 3',5'-bis(diphosphate) => PPi + GDP in the cytosol. guanosine-3',5'-bis(diphosphate) 3'-diphosphohydrolase (EC 3.1.7.2), encoded by 1590_._485_._peg_._532.
- ATP + AMP + H+ <=> 2 ADP in the cytosol. ATP:AMP phosphotransferase (EC 2.7.4.3), encoded by 1590_._485_._peg_._380.
- GTP + trdrd => H2O + dGTP + trdox in the cytosol. 2'-Deoxyguanosine 5'-triphosphate:oxydized-thioredoxin 2'-oxidoreductase (EC 1.17.4.2), encoded by 1590_._485_._peg_._3104 or 1590_._485_._peg_._998.
- ATP + dGDP <=> ADP + dGTP in the cytosol. ATP:dGDP phosphotransferase (EC 2.7.4.6), encoded by 1590_._485_._peg_._2084.
- ATP + Deoxyguanosine <=> ADP + H+ + dGMP in the cytosol. ATP:deoxyguanosine 5'-phosphotransferase (EC 2.7.1.113), encoded by ((1590_._485_._peg_._1599 or 1590_._485_._peg_._346) and (1590_._485_._peg_._1599 or 1590_._485_._peg_._346)) or (1590_._485_._peg_._1599 or 1590_._485_._peg_._346).
- ATP + H+ + dGMP <=> ADP + dGDP in the cytosol. ATP:(d)GMP phosphotransferase (EC 2.7.4.12, 2.7.4.8), encoded by 1590_._485_._peg_._2072 or 1590_._485_._peg_._2072.
- H2O + Adenosine <=> D-Ribose + Adenine in the cytosol. Adenosine ribohydrolase (EC 3.2.2.1, 3.2.2.7, 3.2.2.8), encoded by 1590_._485_._peg_._2915.
- H2O + Xanthosine <=> D-Ribose + XAN in the cytosol. Xanthosine ribohydrolase (EC 3.2.2.1, 3.2.2.8), encoded by 1590_._485_._peg_._2915.
- H2O + Inosine <=> D-Ribose + HYXN in the cytosol. Inosine ribohydrolase (EC 3.2.2.1, 3.2.2.2, 3.2.2.8), encoded by 1590_._485_._peg_._2915.
- H2O + Guanosine <=> D-Ribose + Guanine in the cytosol. Guanosine ribohydrolase (EC 3.2.2.1, 3.2.2.8), encoded by 1590_._485_._peg_._2915.
- PRPP + Guanine => PPi + H+ + GMP in the cytosol. GMP:diphosphate 5-phospho-alpha-D-ribosyltransferase (EC 2.4.2.22, 2.4.2.7, 2.4.2.8), encoded by 1590_._485_._peg_._1716.
- NADPH + 2 H+ + GMP => NADP + NH3 + IMP in the cytosol. inosine-5'-phosphate:NADP+ oxidoreductase (aminating) (EC 1.6.6.8, 1.7.1.7), encoded by 1590_._485_._peg_._1896.
- GTP + L-Aspartate + IMP => Phosphate + GDP + 2 H+ + Adenylosuccinate in the cytosol. IMP:L-aspartate ligase (GDP-forming) (EC 6.3.4.4), encoded by 1590_._485_._peg_._1895.
- Adenylosuccinate <=> AMP + Fumarate in the cytosol. N6-(1,2-dicarboxyethyl)AMP AMP-lyase (fumarate-forming) (EC 4.3.2.2), encoded by 1590_._485_._peg_._1894 or 1590_._485_._peg_._1894.
- SAICAR <=> H+ + Fumarate + AICAR in the cytosol. 1-(5'-Phosphoribosyl)-5-amino-4-(N-succinocarboxamide)-imidazole AMP-lyase (EC 4.3.2.2), encoded by 1590_._485_._peg_._1894 or 1590_._485_._peg_._1894.
- 10-Formyltetrahydrofolate + AICAR <=> Tetrahydrofolate + FAICAR in the cytosol. 10-Formyltetrahydrofolate:5'-phosphoribosyl-5-amino-4-imidazolecarboxamide formyltransferase (EC 2.1.2.3), encoded by 1590_._485_._peg_._2822 and 1590_._485_._peg_._2822.
- 10-Formyltetrahydrofolate + GAR <=> H+ + Tetrahydrofolate + N-Formyl-GAR in the cytosol. 10-Formyltetrahydrofolate:5'-phosphoribosylglycinamide formyltransferase (EC 2.1.2.2), encoded by 1590_._485_._peg_._2821 or 1590_._485_._peg_._2821.
- H2O + ATP + L-Glutamine + N-Formyl-GAR => ADP + Phosphate + L-Glutamate + H+ + 5'-Phosphoribosylformylglycinamidine in the cytosol. 5'-Phosphoribosylformylglycinamide:L-glutamine amido-ligase (ADP-forming) (EC 6.3.5.3), encoded by 1590_._485_._peg_._2816 and 1590_._485_._peg_._2817 and 1590_._485_._peg_._2818.
- ATP + 5'-Phosphoribosylformylglycinamidine <=> ADP + Phosphate + H+ + AIR in the cytosol. 2-(Formamido)-N1-(5-phosphoribosyl)acetamidine cyclo-ligase (ADP-forming) (EC 6.3.3.1), encoded by 1590_._485_._peg_._2820 or 1590_._485_._peg_._2820.
- H2O + IMP <=> FAICAR in the cytosol. IMP 1,2-hydrolase (decyclizing) (EC 2.1.2.3, 3.5.4.10), encoded by 1590_._485_._peg_._2822 and 1590_._485_._peg_._2822.
- H2O + NAD + IMP <=> NADH + H+ + XMP in the cytosol. IMP:NAD+ oxidoreductase (EC 1.1.1.205), encoded by 1590_._485_._peg_._1370.
- ATP + H+ + GMP <=> ADP + GDP in the cytosol. ATP:GMP phosphotransferase (EC 2.7.4.8), encoded by 1590_._485_._peg_._2072 or 1590_._485_._peg_._2072.
- PRPP + HYXN => PPi + H+ + IMP in the cytosol. IMP:diphosphate phospho-D-ribosyltransferase (EC 2.4.2.8), encoded by 1590_._485_._peg_._1716.
- PRPP + XAN => PPi + H+ + XMP in the cytosol. XMP:pyrophosphate phosphoribosyltransferase (EC 2.4.2.22, 2.4.2.8), encoded by 1590_._485_._peg_._1716 or 1590_._485_._peg_._1825.
- H2O + H+ + Adenine => NH3 + HYXN in the cytosol. Adenine aminohydrolase (EC 3.5.4.2), encoded by 1590_._485_._peg_._1226 or 1590_._485_._peg_._1387.
- PRPP + Adenine => PPi + AMP + H+ in the cytosol. AMP:diphosphate phospho-D-ribosyltransferase (EC 2.4.2.7, 2.4.2.8), encoded by 1590_._485_._peg_._2629 or 1590_._485_._peg_._452.
- H2O + L-Glutamine + PRPP => PPi + L-Glutamate + H+ + 5-Phosphoribosylamine in the cytosol. 5-phosphoribosylamine:diphosphate phospho-alpha-D-ribosyltransferase (glutamate-amidating) (EC 2.4.2.14), encoded by 1590_._485_._peg_._2819 or 1590_._485_._peg_._2705.
- ATP + Glycine + 5-Phosphoribosylamine => ADP + Phosphate + H+ + GAR in the cytosol. 5-Phospho-D-ribosylamine:glycine ligase (ADP-forming) (EC 6.3.4.13), encoded by 1590_._485_._peg_._2823.
- ATP + GDP <=> ADP + GTP in the cytosol. ATP:GDP phosphotransferase (EC 2.7.4.6), encoded by 1590_._485_._peg_._2084.
- ATP + L-Aspartate + 5'-Phosphoribosyl-4-carboxy-5-aminoimidazole => ADP + Phosphate + H+ + SAICAR in the cytosol. 1-(5-Phosphoribosyl)-5-amino-4-carboxyimidazole:L-aspartate ligase (ADP-forming) (EC 6.3.2.6), encoded by 1590_._485_._peg_._2815 or 1590_._485_._peg_._2820.
- ATP + IDP <=> ADP + ITP in the cytosol. ATP:IDP phosphotransferase (EC 2.7.4.6), encoded by 1590_._485_._peg_._2084.
- H2O + ADPribose => AMP + 2 H+ + ribose-5-phosphate in the cytosol. ADPribose ribophosphohydrolase (EC 3.6.1.-, 3.6.1.13, 3.6.1.21), encoded by 1590_._485_._peg_._1054.
- ATP + Deoxyadenosine <=> ADP + H+ + dAMP in the cytosol. ATP:deoxyadenosine 5'-phosphotransferase (EC 2.7.1.76), encoded by (1590_._485_._peg_._1599 or 1590_._485_._peg_._346) and (1590_._485_._peg_._1599 or 1590_._485_._peg_._346).
- ATP + H+ + dAMP <=> ADP + dADP in the cytosol. ATP:dAMP phosphotransferase (EC 2.7.4.11, 2.7.4.3), encoded by 1590_._485_._peg_._380.
- ATP + dADP <=> ADP + dATP in the cytosol. ATP:dADP phosphotransferase (EC 2.7.4.6), encoded by 1590_._485_._peg_._2084.
- ADP + trdrd => H2O + dADP + trdox in the cytosol. 2'-Deoxyadenosine 5'-diphosphate:oxidized-thioredoxin 2'-oxidoreductase (EC 1.17.4.1), encoded by (1590_._485_._peg_._2515 or 1590_._485_._peg_._3110) and (1590_._485_._peg_._2516 or 1590_._485_._peg_._3108) and (1590_._485_._peg_._2858 or 1590_._485_._peg_._3107).
- ATP + GTP <=> AMP + 2 H+ + Guanosine 5'-triphosphate,3'-diphosphate in the cytosol. ATP:GTP 3'-diphosphotransferase (EC 2.7.6.5), encoded by 1590_._485_._peg_._532 or (1590_._485_._peg_._1086 or 1590_._485_._peg_._2660).
- H2O + 2',3'-Cyclic AMP => H+ + 3'-AMP in the cytosol. 2',3'-Cyclic AMP 3'-nucleotidohydrolase (EC 3.1.4.16), encoded by 1590_._485_._peg_._1557.
- H2O + 2',3'-Cyclic GMP => H+ + Gp in the cytosol. 2',3'-Cyclic GMP 3'-nucleotidohydrolase (EC 3.1.4.16), encoded by 1590_._485_._peg_._1557.
- ATP + Adenosine <=> ADP + AMP + H+ in the cytosol. ATP:adenosine 5'-phosphotransferase (EC 2.7.1.20, 2.7.1.74), encoded by 1590_._485_._peg_._1978.
- GDP + trdrd => H2O + dGDP + trdox in the cytosol. 2'-Deoxyguanosine 5'-diphosphate:oxidized-thioredoxin 2'-oxidoreductase (EC 1.17.4.1), encoded by (1590_._485_._peg_._2515 or 1590_._485_._peg_._3110) and (1590_._485_._peg_._2516 or 1590_._485_._peg_._3108) and (1590_._485_._peg_._2858 or 1590_._485_._peg_._3107).
- H2O + 5-Hydroxyisourate => H+ + 5-Hydroxy-2-oxo-4-ureido-2,5-dihydro-1H-imidazole-5-carboxylate in the cytosol. 5-Hydroxyisourate amidohydrolase (EC 3.5.2.17), encoded by 1590_._485_._peg_._2835.
- 5-Hydroxy-2-oxo-4-ureido-2,5-dihydro-1H-imidazole-5-carboxylate => CO2 + (R)-Allantoin in the cytosol. rxn04457, no gene assigned.
- ATP + trdrd => H2O + dATP + trdox in the cytosol. 2'-Deoxyadenosine 5'-triphosphate:oxydized-thioredoxin 2'-oxidoreductase (EC 1.17.4.2), encoded by 1590_._485_._peg_._3104 or 1590_._485_._peg_._998.